Histidine metabolism in Mycolicibacterium chubuense NBB4
Subsystem of KBase model GCF_000266905.1, a genome-scale metabolic model of Mycolicibacterium chubuense NBB4. It holds 11 reactions and 32 genes.
The model file names no subsystems; reactions are grouped by the subsystem or pathway that their identifiers have in BiGG, VMH, KEGG or MetaCyc, so a group may be only a fragment of its pathway.

- 2-Oxoglutarate + L-histidinol-phosphate <-> L-Glutamate + imidazole acetol-phosphate in the cytosol. 5-Amino-2-oxopentanoate:2-oxoglutarate aminotransferase (EC 2.6.1.9), encoded by MYCCH_RS12375 and MYCCH_RS24310.
- ATP + PRPP -> PPi + H+ + Phosphoribosyl-ATP in the cytosol. 1-(5-phospho-D-ribosyl)-ATP:diphosphate phospho-alpha-D-ribosyl-transferase (EC 2.4.2.17), encoded by MYCCH_RS15280.
- H2O + Phosphoribosyl-ATP -> PPi + 2 H+ + Phosphoribosyl-AMP in the cytosol. Phosphoribosyl-ATP pyrophosphohydrolase (EC 3.6.1.31), encoded by MYCCH_RS12405 and MYCCH_RS15295 and MYCCH_RS15285.
- H2O + Phosphoribosyl-AMP <-> phosphoribosylformiminoaicar-phosphate in the cytosol. 1-(5-phospho-D-ribosyl)-AMP 1,6-hydrolase (EC 3.5.4.19), encoded by MYCCH_RS12405 and MYCCH_RS15295 and MYCCH_RS15285.
- H+ + phosphoribosylformiminoaicar-phosphate <-> phosphoribulosylformimino-AICAR-phosphate in the cytosol. N-(5'-Phospho-D-ribosylformimino)-5-amino-1- (5''-phospho-D-ribosyl)-4-imidazolecarboxamide ketol-isomerase (EC 5.3.1.16), encoded by MYCCH_RS12390.
- L-Glutamine + phosphoribulosylformimino-AICAR-phosphate -> L-Glutamate + 2 H+ + D-erythro-imidazol-glycerol-phosphate + AICAR in the cytosol. Imidazole-glycerol-3-phosphate synthase (EC 2.4.2.-, 4.1.3.-, 4.3.2.10), encoded by MYCCH_RS12400 and MYCCH_RS12385.
- D-erythro-imidazol-glycerol-phosphate -> H2O + imidazole acetol-phosphate in the cytosol. D-erythro-1-(Imidazol-4-yl)glycerol 3-phosphate hydro-lyase (EC 4.2.1.19), encoded by MYCCH_RS12380.
- H2O + L-histidinol-phosphate -> Phosphate + L-Histidinol in the cytosol. L-Histidinol-phosphate phosphohydrolase (EC 3.1.3.15), encoded by MYCCH_RS07610 and MYCCH_RS12395.
- NAD + L-Histidinol <-> NADH + H+ + L-Histidinal in the cytosol. L-Histidinol:NAD+ oxidoreductase (EC 1.1.1.23), encoded by MYCCH_RS12370.
- H2O + NAD + L-Histidinal -> NADH + 2 H+ + L-Histidine in the cytosol. L-Histidinal:NAD+ oxidoreductase (EC 1.1.1.23), encoded by MYCCH_RS12370.
- H2O + NAD + Imidazole acetaldehyde -> NADH + 2 H+ + 4-Imidazoleacetate in the cytosol. Imidazole acetaldehyde:NAD+ oxidoreductase (EC 1.2.1.3), encoded by MYCCH_RS22130 and MYCCH_RS17770 and MYCCH_RS28840 and MYCCH_RS16245 and MYCCH_RS00205 and MYCCH_RS08560 and MYCCH_RS09665 and MYCCH_RS07735 and MYCCH_RS00455 and MYCCH_RS21215 and MYCCH_RS06775 and MYCCH_RS01030 and MYCCH_RS02705 and MYCCH_RS09500 and MYCCH_RS17995 and MYCCH_RS05195 and MYCCH_RS28945 and MYCCH_RS12180 and MYCCH_RS17575.

Genes: MYCCH_RS12375, MYCCH_RS24310, MYCCH_RS15280, MYCCH_RS07610, MYCCH_RS12395, MYCCH_RS12370, MYCCH_RS12405, MYCCH_RS15295, MYCCH_RS15285, MYCCH_RS12390, MYCCH_RS12400, MYCCH_RS12385, MYCCH_RS22130, MYCCH_RS17770, MYCCH_RS28840, MYCCH_RS16245, MYCCH_RS00205, MYCCH_RS08560, MYCCH_RS09665, MYCCH_RS07735, MYCCH_RS00455, MYCCH_RS21215, MYCCH_RS06775, MYCCH_RS01030, MYCCH_RS02705, MYCCH_RS09500, MYCCH_RS17995, MYCCH_RS05195, MYCCH_RS28945, MYCCH_RS12180, MYCCH_RS17575, MYCCH_RS12380